Ascorbate and aldarate metabolism in Microbacterium gubbeenense DSM 15944
Subsystem of AGORA 1.03 Microbacterium gubbeenense DSM 15944, a genome-scale metabolic model of Microbacterium gubbeenense DSM 15944. It holds 4 reactions and 4 genes.

1. galactarate dehydratase (GALCTD), EC 4.2.1.42
   D-Galactarate => 5-Dehydro-4-deoxy-D-glucarate + H2O  (cytosol)
   Genes: g.207197.CDS.1437

2. 5-Dehydro-4-deoxy-D-glucarate hydro-lyase (decarboxylating) (D4DGCD)
   5-Dehydro-4-deoxy-D-glucarate + H+ <=> 2,5-Dioxopentanoate + CO2 + H2O  (cytosol)
   Genes: g.207197.CDS.418

3. glucarate dehydratase (GLCRD), EC 4.2.1.40
   D-glucarate(2-) => 5-Dehydro-4-deoxy-D-glucarate + H2O  (cytosol)
   Genes: g.207197.CDS.634 or g.207197.CDS.405

4. D-glucarate hydro-lyase (GLCRHL)
   D-glucarate(2-) => 2-Dehydro-3-deoxy-D-glucarate + H2O  (cytosol)
   Genes: g.207197.CDS.634 or g.207197.CDS.405